blankName (saracardoso/Metabolic_Models): Transport reactions (part 17 of 21)
Organism: Homo sapiens
4034 reactions and 586 genes.

3335. Transport (ATP-Dependent) into Extracellular Space, EC 3.6.3.44
   5,15-DiHETE [cytosol] + ATP [cytosol] + H2O [cytosol] → ADP [cytosol] + H+ [cytosol] + Pi [cytosol] + 5,15-DiHETE [extracellular]
   Genes: ABCC1 or ABCC4
   Evidence: PMID 18353444, 23945567

3336. Transport (ATP-Dependent) into Extracellular Space
   15-deoxy-prostaglandin J2 [cytosol] + ATP [cytosol] + H2O [cytosol] → ADP [cytosol] + H+ [cytosol] + Pi [cytosol] + 15-deoxy-prostaglandin J2 [extracellular]
   Genes: ABCC1 or ABCC4
   Evidence: PMID 12835412, 18353444 Closed in the default model.

3337. Transport (ATP-Dependent) into Extracellular Space, EC 3.6.3.44
   11-dehydro-thromboxane B2 [cytosol] + ATP [cytosol] + H2O [cytosol] → ADP [cytosol] + H+ [cytosol] + Pi [cytosol] + 11-dehydro-thromboxane B2 [extracellular]
   Genes: ABCC1 or ABCC4
   Evidence: PMID 12835412, 18353444

3338. Transport by Ent1/Ent2 into Extracellular Space
   quinonoid dihydrobiopterin [extracellular] ⇌ quinonoid dihydrobiopterin [cytosol]
   Genes: SLC29A1 or SLC29A2
   Evidence: PMID 20956085

3339. Export Mediated by ATP Binding Cassette (ABC) Transporters, EC 3.6.3.44
   ATP [cytosol] + H2O [cytosol] + sphingosine-1-phosphate [cytosol] → ADP [cytosol] + H+ [cytosol] + Pi [cytosol] + sphingosine-1-phosphate [extracellular]
   Genes: ABCC1 or ABCA1 Closed in the default model.

3340. Tyraminium Transport, Cytosol, EC 3.6.3.44
   tyramine [cytosol] → tyramine [extracellular]
   Genes: SLC22A2 or SLC22A3 or SLC22A1
   Evidence: PMID 16722235 Closed in the default model.

3341. Facilitated Diffusion Through Uniport Octs Transporters into Extracellular Space
   1,3-diaminopropane [cytosol] ⇌ 1,3-diaminopropane [extracellular]
   Genes: SLC22A2 or SLC22A3 or SLC22A1
   Evidence: PMID 23458604, 21128598

3342. (3, 4-Dihydroxyphenyl)Acetate (Dopac) Transport, Cytosol
   3,4-dihydroxyphenylacetate [cytosol] ⇌ 3,4-dihydroxyphenylacetate [extracellular]
   Genes: SLC22A8 or SLC22A6
   Evidence: PMID 14737013

3343. 3, 4-Dihydroxymandelate Transport, Cytosol
   3,4-dihydroxymandelate [cytosol] ⇌ 3,4-dihydroxymandelate [extracellular]
   Genes: SLC22A8 or SLC22A6
   Evidence: PMID 14737013

3344. 5-Methoxytryptophol Transport, Cytosol
   5-methoxytryptophol [cytosol] ⇌ 5-methoxytryptophol [extracellular]
   Genes: SLC22A8 or SLC22A6
   Evidence: PMID 14737013

3345. Transport of Isobutyrylglycine into Cytosol
   isobutyrylglycine [mitochondria] → isobutyrylglycine [cytosol]
   Evidence: PMID 20836999 Closed in the default model.

3346. Transport of Isobutyrylglycine into Extracellular Space, EC 3.1.2.2
   isobutyrylglycine [cytosol] → isobutyrylglycine [extracellular]
   Evidence: PMID 20836999 Closed in the default model.

3347. Transport of N-Acetyl-L-Cysteine into Cytosol
   N-acetyl-L-cysteine [mitochondria] ⇌ N-acetyl-L-cysteine [cytosol]

3348. Transport of N-Acetyl-L-Cysteine into Extracellular Space
   N-acetyl-L-cysteine [cytosol] ⇌ N-acetyl-L-cysteine [extracellular]

3349. Transport of Trans-4-Coumarate, Mitochondrial
   4-coumarate [mitochondria] → 4-coumarate [cytosol] Closed in the default model.

3350. Transport of 4-Hydroxybenzoate, Extracellular Space
   4-hydroxybenzoate [cytosol] → 4-hydroxybenzoate [extracellular]

3351. Transport of Succinic Semialdehyde, Mitochondrial
   succinate semialdehyde [mitochondria] → succinate semialdehyde [cytosol] Closed in the default model.

3352. Transport of Succinic Semialdehyde, Extracellular Space, EC 3.1.2.2
   succinate semialdehyde [cytosol] → succinate semialdehyde [extracellular] Closed in the default model.

3353. Transport of 15(R)-HEPE, Endoplasmatic Reticulum, Active Transport
   15(R)-HEPE [endoplasmic reticulum] + ATP [endoplasmic reticulum] + H2O [endoplasmic reticulum] → 15(R)-HEPE [cytosol] + ADP [endoplasmic reticulum] + H+ [endoplasmic reticulum] + Pi [endoplasmic reticulum]
   Evidence: PMID 24653705, 9831619, 5555776, 23104810 Closed in the default model.

3354. Transport of 15(R)-HEPE, Extracellular Space, Active Transport, EC 3.1.2.2
   15(R)-HEPE [cytosol] + ATP [cytosol] + H2O [cytosol] → ADP [cytosol] + H+ [cytosol] + Pi [cytosol] + 15(R)-HEPE [extracellular]
   Evidence: PMID 24653705, 9831619, 5555776, 23104810

3355. Transport of Succinic Semialdehyde, Mitochondrial
   ecgonine-methyl ester [endoplasmic reticulum] → ecgonine-methyl ester [cytosol] Closed in the default model.

3356. Transport of Succinic Semialdehyde, Extracellular Space
   ecgonine-methyl ester [cytosol] ⇌ ecgonine-methyl ester [extracellular]

3357. Transport of 12 Hydroxy Arachidonic Acid, Endoplasmatic Reticulum, Active Transport
   12-hydroxy-arachidonate [endoplasmic reticulum] + ATP [endoplasmic reticulum] + H2O [endoplasmic reticulum] → ADP [endoplasmic reticulum] + H+ [endoplasmic reticulum] + Pi [endoplasmic reticulum] + 12-hydroxy-arachidonate [cytosol]
   Evidence: PMID 9831619, 5555776, 23104810

3358. Transport of 12 Hydroxy Arachidonic Acid, Extracellular Space, Active Transport
   ATP [cytosol] + H2O [cytosol] + 12-hydroxy-arachidonate [cytosol] → ADP [cytosol] + H+ [cytosol] + Pi [cytosol] + 12-hydroxy-arachidonate [extracellular]
   Evidence: PMID 9831619, 5555776, 23104810

3359. Transport of 18 Hydroxy Arachidonic Acid, Endoplasmatic Reticulum, Active Transport
   18-hydroxy-arachidonate [endoplasmic reticulum] + ATP [endoplasmic reticulum] + H2O [endoplasmic reticulum] → ADP [endoplasmic reticulum] + H+ [endoplasmic reticulum] + Pi [endoplasmic reticulum] + 18-hydroxy-arachidonate [cytosol]
   Evidence: PMID 9831619, 5555776, 23104810

3360. Transport of 18 Hydroxy Arachidonic Acid, Extracellular Space, Active Transport
   ATP [cytosol] + H2O [cytosol] + 18-hydroxy-arachidonate [cytosol] → ADP [cytosol] + H+ [cytosol] + Pi [cytosol] + 18-hydroxy-arachidonate [extracellular]
   Evidence: PMID 9831619, 5555776, 23104810

3361. Transport of Squalene, Endoplasmatic Reticulum, within Chylomicron
   squalene [endoplasmic reticulum] → squalene [cytosol]
   Evidence: PMID 10998465 Closed in the default model.

3362. Transport of Squalene, Extracellular Space, within Chylomicron
   squalene [cytosol] → squalene [extracellular]
   Evidence: PMID 10998465

3363. Transport of 5-Guanidino-2-Oxopentanoic Acid, Peroxisomal
   5-guanidino-2-oxopentanoate [peroxisome] ⇌ 5-guanidino-2-oxopentanoate [cytosol]

3364. Transport of 5-Guanidino-2-Oxopentanoic Acid, Extracellular
   5-guanidino-2-oxopentanoate [cytosol] ⇌ 5-guanidino-2-oxopentanoate [extracellular]

3365. Transport of 3Beta-Hydroxyandrost-5-En-17-One
   ATP [cytosol] + dehydroepiandrosterone [cytosol] + H2O [cytosol] → ADP [cytosol] + H+ [cytosol] + Pi [cytosol] + dehydroepiandrosterone [extracellular]
   Evidence: PMID 15448171

3366. Transport of 16Alpha-Hydroxydehydroepiandrosterone, Endoplasmatic Reticulum
   16alpha-hydroxydehydroepiandrosterone [endoplasmic reticulum] + ATP [cytosol] + H2O [cytosol] → ADP [cytosol] + H+ [cytosol] + Pi [cytosol] + 16alpha-hydroxydehydroepiandrosterone [cytosol]
   Evidence: PMID 15290871 Closed in the default model.

3367. Transport of 16Alpha-Hydroxydehydroepiandrosterone, Extracellular
   ATP [cytosol] + H2O [cytosol] + 16alpha-hydroxydehydroepiandrosterone [cytosol] → ADP [cytosol] + H+ [cytosol] + Pi [cytosol] + 16alpha-hydroxydehydroepiandrosterone [extracellular]
   Genes: ABCB1
   Evidence: PMID 15290871 Closed in the default model.

3368. Transport of 5Alpha-Androstane-3, 17-Dione, Endoplasmatic Reticulum
   5alpha-androstane-3,17-dione [endoplasmic reticulum] + ATP [cytosol] + H2O [cytosol] → 5alpha-androstane-3,17-dione [cytosol] + ADP [cytosol] + H+ [cytosol] + Pi [cytosol]
   Evidence: PMID 15290871 Closed in the default model.

3369. Transport of 5Alpha-Androstane-3, 17-Dione, Extracellular
   5alpha-androstane-3,17-dione [cytosol] + ATP [cytosol] + H2O [cytosol] → ADP [cytosol] + H+ [cytosol] + Pi [cytosol] + 5alpha-androstane-3,17-dione [extracellular]
   Genes: ABCB1
   Evidence: PMID 15290871

3370. Transport of Estrone, Extracellular
   ATP [cytosol] + estrone [cytosol] + H2O [cytosol] → ADP [cytosol] + H+ [cytosol] + Pi [cytosol] + estrone [extracellular]
   Evidence: PMID 15290871, 11105986

3371. Transport of 2-Hydroxyestrone, Extracellular
   2-hydroxyestrone [cytosol] + ATP [cytosol] + H2O [cytosol] → ADP [cytosol] + H+ [cytosol] + Pi [cytosol] + 2-hydroxyestrone [extracellular]
   Evidence: PMID 15290871, 11105986

3372. Transport of Cholesterol-Ester-Palm, Endoplasmatic Reticulum, within Lipoproteins
   cholesterol-ester-palm [endoplasmic reticulum] → cholesterol-ester-palm [cytosol]
   Evidence: PMID 10998465 Closed in the default model.

3373. Transport of Cholesterol-Ester-Palm, Extracellular Space, within Lipoproteins
   cholesterol-ester-palm [cytosol] → cholesterol-ester-palm [extracellular]
   Evidence: PMID 10998465 Closed in the default model.

3374. Transport of (24S)-24-Hydroxycholesterol, Endoplasmatic Reticulum, within Lipoproteins
   24-hydroxycholesterol [endoplasmic reticulum] → 24-hydroxycholesterol [cytosol]
   Evidence: PMID 10998465

3375. Transport of (24S)-24-Hydroxycholesterol, Extracellular Space, within Lipoproteins
   24-hydroxycholesterol [cytosol] → 24-hydroxycholesterol [extracellular]
   Evidence: PMID 10998465

3376. Transport of 25-Hydroxycholesterol, Endoplasmatic Reticulum, within Lipoproteins
   25-hydroxycholesterol [endoplasmic reticulum] → 25-hydroxycholesterol [cytosol]
   Evidence: PMID 10998465

3377. Transport of 25-Hydroxycholesterol, Extracellular Space, within Lipoproteins
   25-hydroxycholesterol [cytosol] → 25-hydroxycholesterol [extracellular]
   Evidence: PMID 10998465

3378. Transport of Desmosterol, Endoplasmatic Reticulum, within Lipoproteins
   desmosterol [endoplasmic reticulum] → desmosterol [cytosol]
   Evidence: PMID 10998465 Closed in the default model.

3379. Transport of Desmosterol, Extracellular Space, within Lipoproteins
   desmosterol [cytosol] → desmosterol [extracellular]
   Evidence: PMID 10998465

3380. Transport of 3-Iodo-L-Tyrosine
   3-iodo-L-tyrosine [cytosol] + Na+ [extracellular] ⇌ Na+ [cytosol] + 3-iodo-L-tyrosine [extracellular]

3381. Transport of 3, 5-Diiodo-L-Tyrosine
   3,5-diiodo-L-tyrosine [cytosol] + Na+ [extracellular] ⇌ Na+ [cytosol] + 3,5-diiodo-L-tyrosine [extracellular]

3382. Transport of 13-Cis-Retinoate
   13-cis-retinoate [cytosol] ⇌ 13-cis-retinoate [extracellular]

3383. Transport of 9-Cis-Retinoate
   9-cis-retinoate [cytosol] ⇌ 9-cis-retinoate [extracellular]

3384. 2, 5-Dihydroxybenzoate Diffusion, Cytosol
   2,5-dihydroxybenzoate [cytosol] ⇌ 2,5-dihydroxybenzoate [extracellular]

3385. Formyl-N-Acetyl-5-Methoxykynurenamine Diffusion, Cytosol
   formyl-N-acetyl-5-methoxykynurenamine [cytosol] ⇌ formyl-N-acetyl-5-methoxykynurenamine [extracellular]

3386. Peroxynitrite Diffusion, Cytosol
   peroxynitrite [cytosol] ⇌ peroxynitrite [extracellular]
   Evidence: PMID 19267456

3387. Transport of HomocysteineThiolactone
   homocysteine-thiolactone [cytosol] ⇌ homocysteine-thiolactone [extracellular]
   Evidence: PMID 22406444

3388. Transport (ATP-Dependent) into Extracellular Space
   ATP [cytosol] + gamma-glutamyl-cysteine [cytosol] + H2O [cytosol] → ADP [cytosol] + H+ [cytosol] + Pi [cytosol] + gamma-glutamyl-cysteine [extracellular]
   Evidence: PMID 12897433

3389. Melatonin Diffusion, Cytosol
   melatonin [cytosol] → melatonin [extracellular]
   Evidence: PMID 15649735

3390. 6-Hydroxymelatonin Diffusion, Cytosol
   6-hydroxymelatonin [cytosol] → 6-hydroxymelatonin [extracellular]

3391. Assumed Passive Diffusion into Extracellular Space
   picolinic acid [cytosol] ⇌ picolinic acid [extracellular]

3392. Assumed Passive Diffusion into Extracellular Space
   uroporphyrin I [cytosol] ⇌ uroporphyrin I [extracellular]

3393. Assumed Passive Diffusion into Extracellular Space
   porphobilinogen [cytosol] ⇌ porphobilinogen [extracellular]

3394. Assumed Passive Diffusion into Extracellular Space
   propane-1,2-diol [cytosol] ⇌ propane-1,2-diol [extracellular]

3395. Assumed Passive Diffusion into Extracellular Space
   S-adenosylmethioninamine [cytosol] ⇌ S-adenosylmethioninamine [extracellular]
   Evidence: PMID 12031851

3396. Assumed Passive Diffusion into Extracellular Space
   L-xylulose [cytosol] ⇌ L-xylulose [extracellular]

3397. Assumed Passive Diffusion into Extracellular Space
   D-xylulose [cytosol] ⇌ D-xylulose [extracellular]

3398. Assumed Passive Diffusion into Extracellular Space
   D-gluconic acid [cytosol] ⇌ D-gluconic acid [extracellular]

3399. Assumed Passive Diffusion into Extracellular Space
   malonic-dialdehyde [cytosol] ⇌ malonic-dialdehyde [extracellular]
   Evidence: PMID 7132582

3400. Assumed Passive Diffusion into Extracellular Space
   imidazole-4-acetate [extracellular] ⇌ imidazole-4-acetate [cytosol]

3401. Passive Diffusion into Extracellular Space
   sphinganine [extracellular] ⇌ sphinganine [cytosol]
   Evidence: PMID 16009329, 25133174

3402. MAR08737
   sphinganine [cytosol] ⇌ sphinganine [endoplasmic reticulum]

3403. Assumed Passive Diffusion into Extracellular Space
   2-arachidonoylglycerol [cytosol] ⇌ 2-arachidonoylglycerol [extracellular]
   Evidence: PMID 16808043, 25817877

3404. Transport (ATP-Dependent) into Extracellular Space
   12,13-hydroxyoctadec-9(z)-enoate [cytosol] + ATP [cytosol] + H2O [cytosol] → ADP [cytosol] + H+ [cytosol] + Pi [cytosol] + 12,13-hydroxyoctadec-9(z)-enoate [extracellular]
   Evidence: PMID 9831619, 5555776, 23104810

3405. Transport (ATP-Dependent) into Extracellular Space
   9,10-hydroxyoctadec-12(Z)-enoate [cytosol] + ATP [cytosol] + H2O [cytosol] → ADP [cytosol] + H+ [cytosol] + Pi [cytosol] + 9,10-hydroxyoctadec-12(Z)-enoate [extracellular]
   Evidence: PMID 9831619, 5555776, 23104810

3406. Transport to Extracellular Space
   fructose-1,6-bisphosphate [cytosol] ⇌ fructose-1,6-bisphosphate [extracellular]

3407. Transport of Cocaine
   cocaine [extracellular] ⇌ cocaine [cytosol]

3408. Transport of Cocaine, Endoplasmic Reticulum
   cocaine [cytosol] → cocaine [endoplasmic reticulum] Closed in the default model.

3409. Transport of 5-Amino-2-Oxopentanoic Acid, Peroxisome
   5-amino-2-oxopentanoic acid [peroxisome] ⇌ 5-amino-2-oxopentanoic acid [cytosol]

3410. Transport of 5-Amino-2-Oxopentanoic Acid, Extracellular
   5-amino-2-oxopentanoic acid [cytosol] ⇌ 5-amino-2-oxopentanoic acid [extracellular]

3411. Transport of Lanosterol, Endoplasmic Reticulum
   lanosterol [endoplasmic reticulum] → lanosterol [cytosol] Closed in the default model.

3412. Transport of Lanosterol
   lanosterol [cytosol] → lanosterol [extracellular]
   Evidence: PMID 10998465

3413. Dopamine 4-0-Sulfate Transport (Diffusion)
   Dopamine 4-O-Sulphate [cytosol] → Dopamine 4-O-Sulphate [extracellular]
   Evidence: PMID 23826355

3414. Dopamine 4-O-Glucuronide Transport, EC 3.6.3.44
   ATP [cytosol] + H2O [cytosol] + Dopamine-4-O-Glucuronide [cytosol] → ADP [cytosol] + H+ [cytosol] + Pi [cytosol] + Dopamine-4-O-Glucuronide [extracellular]
   Genes: ABCC1 Closed in the default model.

3415. Dopamine 3-O-Glucuronide Transport, EC 3.6.3.44
   ATP [cytosol] + H2O [cytosol] + Dopamine-3-O-Glucuronide [cytosol] → ADP [cytosol] + H+ [cytosol] + Pi [cytosol] + Dopamine-3-O-Glucuronide [extracellular]
   Genes: ABCC1
   Evidence: PMID 8640791 Closed in the default model.

3416. Transport of 5-S-Glutathionyl-L-Dopa, EC 3.6.3.44
   5-S-glutathionyl-L-dopa [cytosol] + ATP [cytosol] + H2O [cytosol] → ADP [cytosol] + H+ [cytosol] + Pi [cytosol] + 5-S-glutathionyl-L-dopa [extracellular]
   Genes: RALBP1 or ABCC1
   Evidence: PMID 9164836 Closed in the default model.

3417. Transport of 5-S-Cysteinyldopa
   5-S-cysteinyldopa [cytosol] → 5-S-cysteinyldopa [extracellular] Closed in the default model.

3418. Transport of 4-S-Glutathionyl-5, 6-Dihydroxyindoline
   ATP [cytosol] + H2O [cytosol] + 4-S-Glutathionyl-5,6-Dihydroxyindoline [cytosol] → ADP [cytosol] + H+ [cytosol] + Pi [cytosol] + 4-S-Glutathionyl-5,6-Dihydroxyindoline [extracellular]

3419. Transport of 5-S-Cysteinyldopamine
   5-S-Cysteinyldopamine [cytosol] → 5-S-Cysteinyldopamine [extracellular] Closed in the default model.

3420. Transport of 5-S-Glutathionyl-Dopamine, EC 3.6.3.44
   5-S-glutathionyl-dopamine [cytosol] + ATP [cytosol] + H2O [cytosol] → ADP [cytosol] + H+ [cytosol] + Pi [cytosol] + 5-S-glutathionyl-dopamine [extracellular]
   Genes: RALBP1 or ABCC1 Closed in the default model.

3421. Transport of 6, 7-Dihydroxy-1, 2, 3, 4-Tetrahydroisoquinoline
   6,7-dihydroxy-1,2,3,4-tetrahydroisoquinoline [cytosol] → 6,7-dihydroxy-1,2,3,4-tetrahydroisoquinoline [extracellular]
   Evidence: PMID 8420138 Closed in the default model.

3422. Transport of 6, 7-Dihydroxy-1, 2, 3, 4-Tetrahydroisoquinoline
   1,2-dehydrosalsolinol [cytosol] → 1,2-dehydrosalsolinol [extracellular]
   Evidence: PMID 8420138 Closed in the default model.

3423. Ganglioside Ga1 (Asialo Gm1) Endocytosis
   GA1 [extracellular] → GA1 [lysosome]

3424. Lactosylceramide Endocytosis
   Galactosyl Glucosyl Ceramide [extracellular] → Galactosyl Glucosyl Ceramide [Golgi apparatus] Closed in the default model.

3425. Lactosylceramide Endocytosis
   Galactosyl Glucosyl Ceramide [extracellular] → Galactosyl Glucosyl Ceramide [lysosome] Closed in the default model.

3426. Ganglioside Gd3 Endocytosis
   GD3 [extracellular] → GD3 [Golgi apparatus]

3427. Ganglioside Gd3 Endocytosis
   GD3 [extracellular] → GD3 [lysosome] Closed in the default model.

3428. Transport of Gd3, Lysosomal
   GD3 [lysosome] → GD3 [cytosol]

3429. Ganglioside Gm1 Endocytosis
   Ganglioside Gm1 [extracellular] → Ganglioside Gm1 [lysosome]

3430. Ganglioside Gm2 Endocytosis
   GM2 [extracellular] → GM2 [Golgi apparatus]

3431. Ganglioside Gm2 Endocytosis
   GM2 [extracellular] → GM2 [lysosome]

3432. Omega Hydroxy Testosterone Transport
   19-hydroxytestosterone [cytosol] ⇌ 19-hydroxytestosterone [endoplasmic reticulum]

3433. UDPgalactose Transport (Nuclear)
   UDP-galactose [cytosol] → UDP-galactose [nucleus] Closed in the default model.

3434. UDPgalactose Transport, Endoplasmatic Reticulum
   UDP-galactose [cytosol] → UDP-galactose [endoplasmic reticulum] Closed in the default model.

3435. Fatty Acid Intracellular Transport, Mitochondrial
   (9Z,12Z,15Z,18Z)-tetracosatetraenoyl-CoA [cytosol] ⇌ (9Z,12Z,15Z,18Z)-tetracosatetraenoyl-CoA [mitochondria]

3436. Fatty Acid Intracellular Transport, Mitochondrial
   (6Z,9Z,12Z,15Z,18Z)-tetracosapentaenoyl-CoA [cytosol] ⇌ (6Z,9Z,12Z,15Z,18Z)-tetracosapentaenoyl-CoA [mitochondria]

3437. Fatty Acid Intracellular Transport, Mitochondrial
   (9Z,12Z,15Z,18Z,21Z)-tetracosapentaenoyl-CoA [cytosol] ⇌ (9Z,12Z,15Z,18Z,21Z)-tetracosapentaenoyl-CoA [mitochondria]

3438. Transport of 3, 4-Dihydroxyphenylethanol via Passive Diffusion
   3,4-Dihydroxyphenylethanol [extracellular] ⇌ 3,4-Dihydroxyphenylethanol [cytosol]

3439. Galactocerebroside Intracellular Transport
   D-galactosyl-N-acylsphingosine [cytosol] → D-galactosyl-N-acylsphingosine [endoplasmic reticulum] Closed in the default model.

3440. Galactocerebroside Intracellular Transport
   D-galactosyl-N-acylsphingosine [cytosol] → D-galactosyl-N-acylsphingosine [nucleus] Closed in the default model.

3441. Ceramide Transport Protei
   ceramide pool [cytosol] → ceramide pool [nucleus] Closed in the default model.

3442. Transport of Gd1A
   GD1a [Golgi apparatus] → GD1a [cytosol] Closed in the default model.

3443. ADP/ATP Transporter, Golgi
   ADP [Golgi apparatus] + ATP [cytosol] → ADP [cytosol] + ATP [Golgi apparatus] Closed in the default model.

3444. Transport of Gd1B
   GD1b [cytosol] ⇌ GD1b [lysosome]

3445. Adenosine 3', 5'-Bisphosphate Lysosome Transport
   PAP [lysosome] → PAP [cytosol] Closed in the default model.

3446. Glucuronidated bile acid excretion (CA-24G)
   ATP [cytosol] + H2O [cytosol] + Cholic acid-24glucuronide, CA-24G [cytosol] → ADP [cytosol] + H+ [cytosol] + Pi [cytosol] + Cholic acid-24glucuronide, CA-24G [extracellular]
   Genes: ABCC2 or ABCC3 or ABCG2
   Evidence: PMID 10529008, 25210150 Closed in the default model.

3447. Glucuronidated Compound Transport (CA-24G)
   Cholic acid-24glucuronide, CA-24G [cytosol] → Cholic acid-24glucuronide, CA-24G [endoplasmic reticulum] Closed in the default model.

3448. Glucuronidated bile acid excretion (CDCA-24G)
   ATP [cytosol] + H2O [cytosol] + Chenodeoxycholic acid-24glucuronide, CDCA-24G [cytosol] → ADP [cytosol] + H+ [cytosol] + Pi [cytosol] + Chenodeoxycholic acid-24glucuronide, CDCA-24G [extracellular]
   Genes: ABCC2 or ABCB11 or ABCC3 or ABCG2
   Evidence: PMID 10529008, 25210150 Closed in the default model.

3449. Glucuronidated Compound Transport (CDCA-24G)
   Chenodeoxycholic acid-24glucuronide, CDCA-24G [cytosol] → Chenodeoxycholic acid-24glucuronide, CDCA-24G [endoplasmic reticulum] Closed in the default model.

3450. Glucuronidated bile acid excretion (CDCA-3G)
   ATP [cytosol] + H2O [cytosol] + Chenodeoxycholic acid-3glucuronide, CDCA-3G [cytosol] → ADP [cytosol] + H+ [cytosol] + Pi [cytosol] + Chenodeoxycholic acid-3glucuronide, CDCA-3G [extracellular]
   Genes: ABCC2 or ABCB11 or ABCC3 or ABCG2
   Evidence: PMID 10529008, 25210150 Closed in the default model.

3451. Glucuronidated Compound Transport (CDCA-3G)
   Chenodeoxycholic acid-3glucuronide, CDCA-3G [cytosol] → Chenodeoxycholic acid-3glucuronide, CDCA-3G [endoplasmic reticulum] Closed in the default model.

3452. Glucuronidated bile acid excretion (DCA-24g)
   ATP [cytosol] + H2O [cytosol] + Deoxycholic acid-24glucuronide, CDA-24G [cytosol] → ADP [cytosol] + H+ [cytosol] + Pi [cytosol] + Deoxycholic acid-24glucuronide, CDA-24G [extracellular]
   Genes: ABCC2 or ABCB11 or ABCC3 or ABCG2
   Evidence: PMID 10529008, 25210150 Closed in the default model.

3453. Glucuronidated Compound Transport (DCA-24g)
   Deoxycholic acid-24glucuronide, CDA-24G [cytosol] → Deoxycholic acid-24glucuronide, CDA-24G [endoplasmic reticulum] Closed in the default model.

3454. Glucuronidated bile acid excretion (DCA-3G)
   ATP [cytosol] + H2O [cytosol] + Deoxycholic acid-3glucuronide, CDA-3G [cytosol] → ADP [cytosol] + H+ [cytosol] + Pi [cytosol] + Deoxycholic acid-3glucuronide, CDA-3G [extracellular]
   Genes: ABCC2 or ABCB11 or ABCC3 or ABCG2
   Evidence: PMID 10529008, 25210150 Closed in the default model.

3455. Glucuronidated Compound Transport (DCA-3G)
   Deoxycholic acid-3glucuronide, CDA-3G [cytosol] → Deoxycholic acid-3glucuronide, CDA-3G [endoplasmic reticulum] Closed in the default model.

3456. Glucuronidated bile acid excretion (HCA-24G)
   ATP [cytosol] + H2O [cytosol] + Hyocholic acid-24glucuronide, HCA-24G [cytosol] → ADP [cytosol] + H+ [cytosol] + Pi [cytosol] + Hyocholic acid-24glucuronide, HCA-24G [extracellular]
   Genes: ABCC2 or ABCB11 or ABCC3 or ABCG2
   Evidence: PMID 10529008, 25210150 Closed in the default model.

3457. Glucuronidated Compound Transport (HCA-24G)
   Hyocholic acid-24glucuronide, HCA-24G [cytosol] → Hyocholic acid-24glucuronide, HCA-24G [endoplasmic reticulum] Closed in the default model.

3458. Glucuronidated bile acid excretion (HCA-6G)
   ATP [cytosol] + H2O [cytosol] + Hyocholic acid-6glucuronide, HCA-6G [cytosol] → ADP [cytosol] + H+ [cytosol] + Pi [cytosol] + Hyocholic acid-6glucuronide, HCA-6G [extracellular]
   Genes: ABCC2 or ABCB11 or ABCC3 or ABCG2
   Evidence: PMID 10529008, 25210150 Closed in the default model.

3459. Glucuronidated Compound Transport (HCA-6G)
   Hyocholic acid-6glucuronide, HCA-6G [cytosol] → Hyocholic acid-6glucuronide, HCA-6G [endoplasmic reticulum] Closed in the default model.

3460. Glucuronidated bile acid excretion (HDCA-24G)
   ATP [cytosol] + H2O [cytosol] + Hyodeoxycholic acid-24glucuronide, HDCA-24G [cytosol] → ADP [cytosol] + H+ [cytosol] + Pi [cytosol] + Hyodeoxycholic acid-24glucuronide, HDCA-24G [extracellular]
   Genes: ABCC2 or ABCB11 or ABCC3 or ABCG2
   Evidence: PMID 10529008, 25210150 Closed in the default model.

3461. Glucuronidated Compound Transport (HDCA-24G)
   Hyodeoxycholic acid-24glucuronide, HDCA-24G [cytosol] → Hyodeoxycholic acid-24glucuronide, HDCA-24G [endoplasmic reticulum] Closed in the default model.

3462. Glucuronidated bile acid excretion (HDCA-6G)
   ATP [cytosol] + H2O [cytosol] + Hyodeoxycholic acid-6glucuronide, HDCA-6G [cytosol] → ADP [cytosol] + H+ [cytosol] + Pi [cytosol] + Hyodeoxycholic acid-6glucuronide, HDCA-6G [extracellular]
   Genes: ABCC2 or ABCB11 or ABCC3 or ABCG2
   Evidence: PMID 10529008, 25210150 Closed in the default model.

3463. Glucuronidated Compound Transport (HDCA-6G)
   Hyodeoxycholic acid-6glucuronide, HDCA-6G [cytosol] → Hyodeoxycholic acid-6glucuronide, HDCA-6G [endoplasmic reticulum] Closed in the default model.

3464. Glucuronidated bile acid excretion (LCA-24G)
   ATP [cytosol] + H2O [cytosol] + Lithocholic acid-24glucuronide, CDCA-24G [cytosol] → ADP [cytosol] + H+ [cytosol] + Pi [cytosol] + Lithocholic acid-24glucuronide, CDCA-24G [extracellular]
   Genes: ABCC2 or ABCB11 or ABCC3 or ABCG2
   Evidence: PMID 10529008, 25210150 Closed in the default model.

3465. Glucuronidated Compound Transport (LCA-24G)
   Lithocholic acid-24glucuronide, CDCA-24G [cytosol] → Lithocholic acid-24glucuronide, CDCA-24G [endoplasmic reticulum] Closed in the default model.

3466. Glucuronidated bile acid excretion (LCA-3G)
   ATP [cytosol] + H2O [cytosol] + Lithocholic acid-3glucuronide, CDCA-3G [cytosol] → ADP [cytosol] + H+ [cytosol] + Pi [cytosol] + Lithocholic acid-3glucuronide, CDCA-3G [extracellular]
   Genes: ABCC2 or ABCB11 or ABCC3 or ABCG2
   Evidence: PMID 10529008, 25210150 Closed in the default model.

3467. Glucuronidated Compound Transport (LCA-3G)
   Lithocholic acid-3glucuronide, CDCA-3G [cytosol] → Lithocholic acid-3glucuronide, CDCA-3G [endoplasmic reticulum] Closed in the default model.

3468. Bile salt transport (hyodeoxycholic acid)
   hyodeoxycholate [cytosol] → hyodeoxycholate [endoplasmic reticulum]
   Evidence: PMID 15975683 Closed in the default model.

3469. 1A25HVITD2tm
   1-alpha,25-dihydroxyvitamin D2 [mitochondria] → 1-alpha,25-dihydroxyvitamin D2 [cytosol] Closed in the default model.

3470. 1A25HVITD2t
   1-alpha,25-dihydroxyvitamin D2 [cytosol] → 1-alpha,25-dihydroxyvitamin D2 [extracellular] Closed in the default model.

3471. Htmi
   H+ [inner mitochondria] → H+ [mitochondria]
   Genes: SLC25A14 or UCP1 or SLC25A27 or UCP3 or UCP2 Closed in the default model.

3472. MAR10023
   biomass [cytosol] → biomass [extracellular]

3473. acyl-CoA pool transport (Cytosol to Peroxisome)
   acyl-CoA pool [cytosol] ⇌ acyl-CoA pool [peroxisome]

3474. TAG-chylomicron pool transport (Cytosol to Extracellular)
   TAG-chylomicron pool [cytosol] → TAG-chylomicron pool [extracellular] Closed in the default model.

3475. TAG-chylomicron pool transport (Cytosol to Lysosome)
   TAG-chylomicron pool [cytosol] → TAG-chylomicron pool [lysosome] Closed in the default model.

3476. 1,2-diacylglycerol-LD-PC pool transport(Cytosol to Golgi apparatus)
   1,2-diacylglycerol-LD-PC pool [cytosol] ⇌ 1,2-diacylglycerol-LD-PC pool [Golgi apparatus]

3477. 1,2-diacylglycerol-LD-PC pool transport(Cytosol to Nucleus)
   1,2-diacylglycerol-LD-PC pool [cytosol] → 1,2-diacylglycerol-LD-PC pool [nucleus] Closed in the default model.

3478. 1,2-diacylglycerol-LD-PC pool transport(Cytosol to Extracellular)
   1,2-diacylglycerol-LD-PC pool [cytosol] → 1,2-diacylglycerol-LD-PC pool [extracellular] Closed in the default model.

3479. 1,2-diacylglycerol-LD-PI pool transport(Cytosol to Extracellular)
   1,2-diacylglycerol-LD-PI pool [cytosol] ⇌ 1,2-diacylglycerol-LD-PI pool [nucleus]

3480. CDP-diacylglycerol-CL pool transport(Cytosol to Mitochondria)
   CDP-diacylglycerol-CL pool [cytosol] ⇌ CDP-diacylglycerol-CL pool [mitochondria]

3481. fatty acid-chylomicron pool transport(Cytosol to Extracellular)
   fatty acid-chylomicron pool [cytosol] → fatty acid-chylomicron pool [extracellular]

3482. fatty acid-VLDL pool transport(Cytosol to Extracellular)
   fatty acid-VLDL pool [cytosol] → fatty acid-VLDL pool [extracellular]

3483. phosphatidate-LD-PI pool transport(Cytosol to Mitochondria)
   phosphatidate-LD-PI pool [cytosol] → phosphatidate-LD-PI pool [mitochondria] Closed in the default model.

3484. phosphatidate-LD-PI pool transport(Cytosol to Endoplasmic reticulum)
   phosphatidate-LD-PI pool [cytosol] → phosphatidate-LD-PI pool [endoplasmic reticulum] Closed in the default model.

3485. protein transport (Cytosol to Endoplasmic reticulum)
   [protein] [cytosol] ⇌ [protein] [endoplasmic reticulum]

3486. N-formyl-L-glutamate transport (Cytosol to Extracellular)
   N-formyl-L-glutamate [cytosol] → N-formyl-L-glutamate [extracellular] Closed in the default model.

3487. MAR10100
   ATP [cytosol] + H2O [cytosol] + taurodehydrocholic acid [cytosol] → ADP [cytosol] + H+ [cytosol] + Pi [cytosol] + taurodehydrocholic acid [extracellular]
   Genes: ABCB11 or ABCC3
   Evidence: PMID 17404808, 19498215 Closed in the default model.

3488. MAR10101
   ATP [cytosol] + H2O [cytosol] + taurohyocholic acid [cytosol] → ADP [cytosol] + H+ [cytosol] + Pi [cytosol] + taurohyocholic acid [extracellular]
   Genes: ABCB11 or ABCC3
   Evidence: PMID 17404808, 19498215 Closed in the default model.

3489. MAR10102
   ATP [cytosol] + H2O [cytosol] + glycohyocholic acid [cytosol] → ADP [cytosol] + H+ [cytosol] + Pi [cytosol] + glycohyocholic acid [extracellular]
   Genes: ABCB11 or ABCC3
   Evidence: PMID 17404808, 19498215 Closed in the default model.

3490. MAR10109
   ATP [cytosol] + H2O [cytosol] + glycodehydrocholic acid [cytosol] → ADP [cytosol] + H+ [cytosol] + Pi [cytosol] + glycodehydrocholic acid [extracellular]
   Genes: ABCB11 or ABCC3
   Evidence: PMID 17404808, 19498215 Closed in the default model.

3491. MAR10117
   ATP [cytosol] + H2O [cytosol] + tauro-omega-muricholic acid [cytosol] → ADP [cytosol] + H+ [cytosol] + Pi [cytosol] + tauro-omega-muricholic acid [extracellular]
   Genes: ABCB11 or ABCC3
   Evidence: PMID 17404808, 19498215 Closed in the default model.

3492. MAR10126
   ATP [cytosol] + H2O [cytosol] + glycohyodeoxycholic acid [cytosol] → ADP [cytosol] + H+ [cytosol] + Pi [cytosol] + glycohyodeoxycholic acid [extracellular]
   Genes: ABCB11 or ABCC3
   Evidence: PMID 17404808, 19498215 Closed in the default model.

3493. MAR00025
   activation-ppara [nucleus] → activation-ppara [cytosol]
   Genes: ME1 or TRIB3 or SULT2A1 or HMGCS1 or G0S2 or SLC27A1 or GLIPR1 or RGL1 or TNFRSF21 or TIAM2 or PLIN2 or NPAS2 or TXNRD1
   Evidence: PMID 12505311, 14999402, 19710929, 17604218, 16476485, 18288277, 16503871, 10529898, 11330046 Closed in the default model.

3494. MAR00030
   activation-ppara [cytosol] → activation-ppara [nucleus]
   Genes: PDK4 or ABCB4 or FAS or SREBF1 or SCD or PLTP or SULT2A1 or CBX1 or CPT1A or APOA5 or EHHADH or ACADM or APOA1 or SLC27A1 or HMGCS2 or FADS2 or CD36 or MTTP or PLIN2 or FADS1 or ACSL1 or UGT2B4 or CPT2 or APOA2 or ACOX1 or FABP1 or ABCA1 or PLIN1 or PEX11A or SLC27A4 or GPD1 or ANGPTL4 or FASN or LPL or CIDEA or PNPLA2 or DGAT1 or PDIA2 or CYP4A11 or ACACA
   Evidence: PMID 12505311, 14999402, 19710929, 17604218, 16476485, 18288277, 16503871, 10529898, 11330046 Closed in the default model.

3495. MAR01592
   7alpha,12alpha-dihydroxycholest-4-en-3-one [endoplasmic reticulum] + ATP [endoplasmic reticulum] + H2O [endoplasmic reticulum] → 7alpha,12alpha-dihydroxycholest-4-en-3-one [cytosol] + ADP [endoplasmic reticulum] + H+ [endoplasmic reticulum] + Pi [endoplasmic reticulum]
   Evidence: PMID 12543708 Closed in the default model.

3496. MAR01593
   7alpha,12alpha-dihydroxycholest-4-en-3-one [cytosol] → 7alpha,12alpha-dihydroxycholest-4-en-3-one [endoplasmic reticulum]
   Evidence: PMID 12543708 Closed in the default model.

3497. Transport of 7Alpha, 12Alpha-Dihydroxycholest-4-En-3-One, Active Transport
   7alpha,12alpha-dihydroxycholest-4-en-3-one [cytosol] + ATP [cytosol] + H2O [cytosol] → ADP [cytosol] + H+ [cytosol] + Pi [cytosol] + 7alpha,12alpha-dihydroxycholest-4-en-3-one [extracellular]
   Genes: ABCB11 or ABCC3 or ABCC11
   Evidence: PMID 19498215 Closed in the default model.

3498. MAR09581
   guanidine [cytosol] → guanidine [extracellular]
   Genes: SLC22A3 or SLC22A1 Closed in the default model.

3499. MAR09582
   guanidine [extracellular] + H+ [extracellular] → guanidine [cytosol] + H+ [cytosol]
   Genes: SLC47A1 or SLC47A2 Closed in the default model.

3500. MAR09583
   metformin [cytosol] → metformin [extracellular]
   Genes: SLC22A2 or SLC22A1 Closed in the default model.

3501. MAR09584
   H+ [extracellular] + metformin [extracellular] → H+ [cytosol] + metformin [cytosol]
   Genes: SLC47A1 or SLC47A2 Closed in the default model.

3502. MAR00018
   cholesterol [cytosol] ⇌ cholesterol [extracellular]
   Genes: NPC1L1

3503. MAR00019
   cholesterol-ester pool [extracellular] → cholesterol-ester pool [lysosome]
   Genes: SCARB1

3504. MAR03597
   cholesterol-ester pool [lysosome] → cholesterol-ester pool [endoplasmic reticulum] Closed in the default model.

3505. MAR00444
   glycerol [cytosol] ⇌ glycerol [extracellular]
   Genes: AQP7 or AQP3 or AQP7B
   Evidence: PMID 9124577

3506. Water And Glycerol Transport by Aqp
   glycerol [extracellular] + H2O [extracellular] → glycerol [cytosol] + H2O [cytosol]
   Genes: AQP9 or AQP10 or AQP7 or AQP3 Closed in the default model.

3507. MAR00446
   glycerol [cytosol] ⇌ glycerol [mitochondria]
   Evidence: PMID 9124577

3508. MAR00469
   ATP [cytosol] + H2O [cytosol] + PE-LD pool [cytosol] → ADP [cytosol] + H+ [cytosol] + PE-LD pool [extracellular] + Pi [cytosol]
   Evidence: PMID 12663868, 16622704, 17404808 Closed in the default model.

3509. Phosphatidylethanolamine Flippase, EC 3.6.3.1
   ATP [cytosol] + H2O [cytosol] + PE-LD pool [extracellular] → ADP [cytosol] + H+ [cytosol] + PE-LD pool [cytosol] + Pi [cytosol]
   Genes: ABCB4 or ATP8A1 or ATP10A
   Evidence: PMID 10198212, 10856717, 11353404 Closed in the default model.

3510. MAR08528
   PE-LD pool [cytosol] ⇌ PE-LD pool [mitochondria]

3511. MAR00464
   PE-LD pool [cytosol] → PE-LD pool [endoplasmic reticulum] Closed in the default model.

3512. Phosphatidylethanolamine Flippase, EC 3.6.3.1
   ATP [cytosol] + H2O [cytosol] + PE-LD pool [cytosol] → ADP [cytosol] + H+ [cytosol] + PE-LD pool [mitochondria] + Pi [cytosol]
   Genes: ATP8A1 or ATP10A
   Evidence: PMID 10198212, 10856717, 11353404

3513. Phosphatidylethanolamine Transport, EC 2.3.1.12
   PE-LD pool [extracellular] ⇌ PE-LD pool [cytosol]
   Evidence: PMID 11591435, 12814641, 15599942, 1679347, 7487879, 8188243

3514. MAR01910
   ATP [endoplasmic reticulum] + cholesterol [endoplasmic reticulum] + H2O [endoplasmic reticulum] → ADP [endoplasmic reticulum] + cholesterol [cytosol] + H+ [endoplasmic reticulum] + Pi [endoplasmic reticulum]
   Evidence: PMID 15209530 Closed in the default model.

3515. MAR01911
   ATP [cytosol] + cholesterol [cytosol] + H2O [cytosol] → ADP [cytosol] + cholesterol [extracellular] + H+ [cytosol] + Pi [cytosol]
   Genes: (ABCG5 and ABCG8) or ABCA1 or ABCG1
   Evidence: PMID 12663868, 16622704, 17404808 Closed in the default model.

3516. MAR01919, EC 2.8.2.2
   cholesterol + PAPS → cholesterol-sulfate + H+ + PAP  (cytosol)
   Genes: SULT2B1 or SULT1A3

3517. MAR07949
   cholesterol-sulfate [cytosol] → cholesterol-sulfate [endoplasmic reticulum] Closed in the default model.

3518. Transport of Cholesterol Sulfate, Extracellular Space, within Lipoproteins
   cholesterol-sulfate [cytosol] → cholesterol-sulfate [extracellular]
   Evidence: PMID 10998465

3519. MAR01915
   cholesterol [cytosol] → cholesterol [mitochondria] Closed in the default model.

3520. MAR05046
   cholesterol [lysosome] ⇌ cholesterol [mitochondria]
   Genes: STARD3

3521. MAR01917
   cholesterol [cytosol] ⇌ cholesterol [lysosome]
   Genes: HDLBP or NPC1

3522. MAR05045
   cholesterol [lysosome] ⇌ cholesterol [endoplasmic reticulum]

3523. Cholesterol Intracellular Transport
   cholesterol [endoplasmic reticulum] → cholesterol [mitochondria]
   Evidence: PMID 12370263, 12770731 Closed in the default model.

3524. ATP-Binding Cassette (ABC) Tcdb:3.A.1.204.5
   ATP [endoplasmic reticulum] + cholesterol [endoplasmic reticulum] + H2O [endoplasmic reticulum] → ADP [endoplasmic reticulum] + cholesterol [extracellular] + H+ [endoplasmic reticulum] + Pi [endoplasmic reticulum]
   Genes: ABCG5 and ABCG8
   Evidence: PMID 15209530 Closed in the default model.

3525. MAR01916
   cholesterol [cytosol] ⇌ cholesterol [Golgi apparatus]
   Genes: HDLBP or NPC1

3526. MAR08661
   ATP [cytosol] + cholesterol [Golgi apparatus] + H2O [cytosol] → ADP [cytosol] + cholesterol [cytosol] + H+ [cytosol] + Pi [cytosol]
   Genes: ABCA1

3527. MAR01530
   cholesterol [cytosol] → cholesterol [endoplasmic reticulum] Closed in the default model.

3528. MAR04321
   fructose [cytosol] ⇌ fructose [extracellular]
   Genes: SLC2A9 or SLC2A11 or SLC2A8 or SLC2A5 or SLC2A2 or SLC2A7
   Evidence: PMID 12750891

3529. MAR08872
   fructose [extracellular] + Na+ [extracellular] → fructose [cytosol] + Na+ [cytosol]
   Genes: SLC5A9 Closed in the default model.

3530. MAR04844, EC 2.3.1.85
   adenosine [cytosol] + inosine [extracellular] ⇌ adenosine [extracellular] + inosine [cytosol]
   Genes: FASN
   Evidence: PMID 1550832, 8438778

3531. MAR04845
   adenosine [extracellular] + Na+ [extracellular] → adenosine [cytosol] + Na+ [cytosol]
   Genes: SLC28A2 or SLC28A1 or SLC28A3
   Evidence: PMID 12856181, 10772724 Closed in the default model.

3532. MAR05032
   adenosine [cytosol] → adenosine [extracellular]
   Genes: SLC29A1 or SLC29A4 or SLC29A2
   Evidence: PMID 12838422, 12006583, 14747464, 16595656, 17187757, 17279066, 7479738 Closed in the default model.

3533. MAR06355
   adenosine [extracellular] + 2 Na+ [extracellular] → adenosine [cytosol] + 2 Na+ [cytosol]
   Genes: SLC28A3
   Evidence: PMID 12856181

3534. MAR05031
   adenosine [cytosol] ⇌ adenosine [mitochondria]
   Genes: SLC29A1
   Evidence: PMID 12838422, 12006583, 14747464, 16595656, 17187757, 17279066, 7479738

3535. MAR07714
   adenosine [cytosol] ⇌ adenosine [lysosome]
   Genes: SLC29A3